BiGGr 469008_91: Exchange and demand reactions
Organism: Escherichia coli BL21(DE3) (genome 469008.91)
337 reactions.

Boundary reactions, extracellular space, both ways: hydrogenphosphate; carbon dioxide; iron(3+); hydron; manganese(2+); iron(2+); D-glucopyranose; zinc(2+); magnesium(2+); cob(I)alamin(1-); calcium(2+); nickel(2+); copper(2+); selenate; cobalt(2+); water; molybdate; sulfate; ammonium; potassium(1+); sodium(1+); chloride; dioxygen; tungstate; selenite(2-).

Boundary reactions, extracellular space, leaves the system: L-methionine; L-methionine (S)-S-oxide; N-acetyl-D-glucosamine; cellobiose; (R)-carnitine; hypoxanthine; L-isoleucine zwitterion; choline; (S)-lactate; L-leucine zwitterion; D-gluconate; nitrate; L-ornithinium(1+); L-glutamine; L-proline; glycerol; D-mannopyranose; adenine; gamma-aminobutyric acid; acetate; 2-oxoglutarate(2-); L-alanine; L-argininium(1+); L-aspartate(1-); pyruvate; succinate(2-); thymidine; D-ribofuranose; L-tyrosine; cytidine; 2'-deoxycytidine; fumarate(2-); D-glucitol; L-glutamate(1-); guanine; biotinate; 1,4-butanediammonium; spermidine(3+); thymine; xanthosine; 1-(5-hydroxy-2-oxo-2,3-dihydroimidazol-4-yl)urea; uracil; L-valine zwitterion; 7H-xanthine; 2'-deoxyguanosine; aldehydo-L-arabinose; beta-D-fructofuranose; alpha-D-galactose; D-xylopyranose; 2'-deoxyuridine; formate; glycine; dihydrogen; L-lysinium(1+); L-serine; thiamine(1+); L-tryptophan zwitterion; 2'-deoxyinosine; FMN; glutathione disulfide(2-); trimethylamine N-oxide; acetaldehyde; melibiose; sucrose; alpha,alpha-trehalose; palmitoleate; (R)-lactate; myristoleate; hydrogen sulfide; glutathionate(1-); meso-2,6-diaminopimelic acid dizwitterion; N-acetyl-beta-neuraminate; adenosine 5'-monophosphate(2-); dihydroxyacetone; alpha-L-fucose; D-Methionine; L-tartrate(2-); taurine; Maltopentaose; D-glyceraldehyde; D-glucopyranuronate; NMN(-); carbamimidic acid; beta-D-fructofuranose 6-phosphate(2-); L-rhamnopyranose; tetradecanoate; glycolate; D-glucopyranose 6-phosphate(2-); 2-dehydro-3-deoxy-D-gluconate; S-methyl-L-methionine; galactarate(2-); L-idonate; 3H-indole; trans-3-coumarate; acetoacetate; N-acetyl-D-mannosamine; aldehydo-D-galacturonate; adenosine; inosine; sn-glycerol 3-phosphate(2-); butyrate; lactose; octadecanoate; nicotinate; 2'-deoxyadenosine; D-serine; alpha-D-glucosamine 6-phosphate(1-); cadaverine(2+); oleate; cyanate; D-galactonate; glycine betaine; sulfite; L-ascorbic acid; beta-alanine; agmatinium(2+); myo-inositol hexakisphosphate(12-); hydrogenphosphite; hexanoate; L-lyxopyranose; N-Acetylmuramate; decanoate; aldehydo-D-allose; octanoate; 4-(trimethylammonio)butanoate; L-xylulose; GDP(3-); GTP(4-); trimethylammonium; D-fructofuranuronate; Maltotriose; cobinamide; Aerobactin; Coprogen; methane; cobamamide; propionate; nitric oxide; Flavin adenine dinucleotide oxidized; methanol; Fe(III)dicitrate; Fe(III)hydroxamate; Ferrichrome; Fe-enterobactin; Generic ferrioxamine-Fe-III; 3'-AMP(2-); guanosine 3'-monophosphate(2-); 3'-UMP(2-); D-glycerate; (enterobacterial common antigen)x4 core oligosaccharide lipid A.

Boundary reactions, extracellular space, leaves the system: (R)-malate(2-); mercury(2+); ferroheme b(2-); methanesulfonate; 2',3'-cyclic AMP(1-); 2',3'-cyclic GMP(1-); 2',3'-cyclic UMP(1-); sulfonatoacetate; butane-1-sulfonate; ethanesulfonate; tyraminium; IMP(2-); Fe(III)hydoxamate, unloaded; 2,3-diaminopropionate; cadmium(2+); enterobactin; Ferrichrome minus Fe(III); L-cysteinylglycine zwitterion; N,N'-diacetylchitobiose; guanosine 5'-monophosphate(2-); hydrogen peroxide; uridine 5'-monophosphate(2-); pyridoxaminium(1+); fructosyllysine(1+); Phosphoethanolamine KDO(2)-lipid (A); Hepta-acylated core oligosaccharide lipid A (E. coli); ethanolaminium(1+); hexadecanoate; D-glucarate(2-); D-alanine; D-mannitol; maltose; (R)-pantothenate; L-asparagine; citrate(3-); (S)-malate(2-); nitrite; 2-ammonio-2-deoxy-D-glucopyranose; myo-inositol; L-phenylalanine zwitterion; L-threonine zwitterion; uridine; dodecanoate; D-ribofuranose 5-phosphate(2-); glycerol 2-phosphate(2-); Hepta-acylated KDO(2)-lipid (A); cytidine 5'-monophosphate(2-); Maltohexaose; cytosine; ethanol; glycerophosphatidylethanolamine; phenylacetaldehyde; L-histidine zwitterion; dimethyl sulfoxide; (S)-propane-1,2-diol; 3-phenylpropionate; N-acetyl-alpha-D-glucosamine 1-phosphate(2-); galactitol; 1-phosphonato-alpha-D-glucuronate(3-); O-phosphonato-L-threonine(2-); formaldehyde; pyridoxine; N-acetyl-alpha-D-galactosamine; sulfur dioxide; dimethyl sulfide; N-acetyl-alpha-D-galactosamine 1-phosphate(2-); hydrogen cyanide; O(4)-phosphonatotyrosine(2-); UDP-N-acetyl-alpha-D-glucosamine(2-); UDP-N-acetyl-alpha-D-galactosamine(2-); UDP-alpha-D-glucose(2-); UDP-alpha-D-galactose(2-); UDP-alpha-D-glucuronate(3-); 1,4-alpha-D-glucan; O-phosphonato-L-serine(2-); 5'-xanthylate(2-); 2'-deoxyadenosine 5'-monophosphate(2-); 2'-deoxyinosine 5'-phosphate(2-); isethionate; arsenite(3-); thiocyanate; Ferric 2,3-dihydroxybenzoylserine; Ferroxamine minus Fe(3); choline alfoscerate; sn-glycero-3-phosphoglycerol(1-); 1-(sn-glycero-3-O-phosphonato)-1D-myo-inositol; sn-glycero-3-phosphoserine(1-); 2-phenylethanaminium; 3,4-dihydroxyphenylacetaldehyde; L-cysteine zwitterion; guanosine; orotate; 2-(alpha-D-mannosyl)-D-glycerate; L-methionine (R)-S-oxide; 2'-deoxyguanosine 5'-monophosphate(2-); (4-hydroxyphenyl)acetaldehyde; 3-(3-hydroxyphenyl)propanoate; alpha-D-mannose 6-phosphate(2-); Thiosulfate; dinitrogen oxide; Maltotetraose; D-alanyl-D-alanine zwitterion; dTMP(2-); (R)-lipoic acid; pyridoxal; D-glucopyranose 1-phosphate(2-); L-prolinylglycine zwitterion; beta-D-galactose; dUMP(2-); (R)-propane-1,2-diol; superoxide; alpha-D-galactose 1-phosphate(2-); 2'-deoxycytosine 5'-monophosphate(2-); 2',3'-cyclic CMP(1-); 3'-CMP(2-); 7H-purine-2,6,8-triol; shikimate; Coprogen unloaded (no Fe(III)); silver(1+); D-cysteine zwitterion; O-acetyl-L-serine; copper(1+); aerobactinate(3-); dopaminium(1+); D-tartrate(2-); L-galactonate; L-homoserine; (S)-carnitine; L-alanine-D-glutamate-meso-2,6-diaminoheptanedioate-D-alanine; 5-dehydro-D-gluconate; L-alanine-D-glutamate-meso-2,6-diaminoheptanedioate; psicosyllysine(1+); N-Acetyl-D-glucosamine(anhydrous)N-Acetylmuramic acid; propanal; L-alanyl-D-glutamate(1-); S-methyl-5-thio-D-ribofuranose; L-alanyl-L-glutamate(1-); tetracycline zwitterion; minocycline zwitterion; hydroquinone O-beta-D-glucopyranoside; D-xylonate; (2R,4S)-2-methyltetrahydrofuran-2,3,3,4-tetrol; doxorubicin; 3-sulfopropanediol(1-); caesium(1+); Fusidic acid; methylphosphonate(1-); chloramphenicol; novobiocin; 2-deoxy-D-glucopyranose.

Boundary reactions, extracellular space, leaves the system: 6-sulfo-alpha-D-quinovose(1-); N-(4-aminobenzoyl)-L-glutamate; rifampicin; 1-O-methyl-Beta-D-glucuronate; (-)-quinic acid; 3-hydroxypropionate.

Boundary reactions, cytosol, leaves the system: S-adenosyl-4-methylthio-2-oxobutanoate; 5-deoxy-D-ribose; oxamate; ammonioacetaldehyde; p-cresol; (2R,4S)-2-methyltetrahydrofuran-2,3,3,4-tetrol.